One subsystem of ecModel (Yeast-Species-GEMs, ec_yHMPu5000034710_Kluyveromyces_dobzhanskii_GEM), a genome-scale metabolic model of an organism that the file does not name: 4 reactions and 4 genes.

1. glutamate dehydrogenase (NADP), EC 1.4.1.4
   2-oxoglutarate + ammonium + H+ + NADPH -> H2O + L-glutamate + NADP(+)  (cytoplasm)
   Genes: A0A0A8LAK4_9SACH

2. glutamate dehydrogenase (NAD) (No1)
   H2O + L-glutamate + NAD + 1.1574e-05 prot_A0A0A8L3M7 -> 2-oxoglutarate + ammonium + H+ + NADH  (cytoplasm)
   Genes: A0A0A8L3M7_9SACH

3. glutamate synthase (NADH2), EC 1.4.1.14
   2-oxoglutarate + H+ + L-glutamine + NADH -> 2 L-glutamate + NAD  (cytoplasm)
   Genes: A0A0A8L7E4_9SACH

4. glutamine synthetase (No1)
   ammonium + ATP + L-glutamate + 3.9124e-05 prot_A0A0A8L8C8 -> ADP + H+ + L-glutamine + phosphate  (cytoplasm)
   Genes: A0A0A8L8C8_9SACH

Subsystem: Nitrogen metabolism